Xylene degradation - Micromonospora sp. B006
KEGG pathway micb00622
Organism: Micromonospora sp. B006 (Prokaryotes > Bacteria > Actinomycetota > Micromonospora)
Projected from a reference pathway through KEGG orthologs, so not all of it need apply to this organism.
Class: Metabolism > Xenobiotics biodegradation and metabolism

## Reactions
* 2-Hydroxy-2,4-pentadienoate => 4-Hydroxy-2-oxopentanoate. 2-Hydroxy-2,4-pentadienoate + H2O <=> 4-Hydroxy-2-oxopentanoate (R02601, EC 4.2.1.80). Catalysed by 2-keto-4-pentenoate hydratase: MicB006_3972.
* 4-Hydroxy-2-oxopentanoate => Pyruvate + Acetaldehyde. Acetaldehyde + Pyruvate <=> 4-Hydroxy-2-oxopentanoate (R00750, EC 4.1.3.39). Catalysed by 4-hydroxy 2-oxovalerate aldolase: MicB006_3970.
* Acetaldehyde <=> Acetyl-CoA. Acetaldehyde + CoA + NAD+ <=> Acetyl-CoA + NADH + H+ (R00228, EC 1.2.1.10). Catalysed by acetaldehyde dehydrogenase: MicB006_3971.
* 2-Hydroxy-5-methyl-cis,cis-muconic semialdehyde => 2-Hydroxy-5-methyl-cis,cis-muconate. 2-Hydroxy-5-methyl-cis,cis-muconic semialdehyde + NAD+ + H2O <=> 2-Hydroxy-5-methyl-cis,cis-muconate + NADH + H+ (R05353, EC 1.2.1.85). Catalysed by aminomuconate-semialdehyde/2-hydroxymuconate-6-semialdehyde dehydrogenase: MicB006_3973.
* 2-Hydroxy-5-methyl-cis,cis-muconate <=> 2-Oxo-5-methyl-cis-muconate (R05389, EC 5.3.2.6). Catalysed by 4-oxalocrotonate tautomerase: MicB006_5030.
* 2-Oxo-5-methyl-cis-muconate => 2-Hydroxy-cis-hex-2,4-dienoate. 2-Oxo-5-methyl-cis-muconate <=> 2-Hydroxy-cis-hex-2,4-dienoate + CO2 (R05374, EC 4.1.1.77). Catalysed by 2-oxo-3-hexenedioate decarboxylase: MicB006_3969.
